One subsystem of Agrobacterium tumefaciens str. C58 (ModelSEED/ProjectNotebooks), a genome-scale metabolic model of Agrobacterium fabrum str. C58: 5 reactions and 10 genes.
The model file names no subsystems; reactions are grouped by the subsystem or pathway that their identifiers have in BiGG, VMH, KEGG or MetaCyc, so a group may be only a fragment of its pathway.

reaction | equation | compartment | EC | gene rule | PMID
Acetyl-CoA:acetyl-CoA C-acetyltransferase | 2 Acetyl-CoA <-> CoA + Acetoacetyl-CoA | cytosol | 2.3.1.9 | peg_1394 or peg_2058 or peg_3870 or peg_4586 or peg_4370 | -
(S)-3-Hydroxybutanoyl-CoA:NAD+ oxidoreductase | NAD + (S)-3-Hydroxybutyryl-CoA <-> NADH + H+ + Acetoacetyl-CoA | cytosol | 1.1.1.211, 1.1.1.35 | peg_4169 | -
(S)-3-Hydroxybutanoyl-CoA 3-epimerase | (S)-3-Hydroxybutyryl-CoA <-> (R)-3-Hydroxybutanoyl-CoA | cytosol | 5.1.2.3 | peg_1395 | -
(S)-3-Hydroxybutanoyl-CoA hydro-lyase | (S)-3-Hydroxybutyryl-CoA <-> H2O + Crotonyl-CoA | cytosol | 4.2.1.-, 4.2.1.17, 4.2.1.55 | peg_1097 or peg_1824 | -
Butanoyl-CoA:oxygen 2-oxidoreductase | Butyryl-CoA + FAD <-> FADH2 + Crotonyl-CoA | cytosol | 1.3.3.6, 1.3.8.1, 1.3.99.- | peg_3872 | -

Genes: peg_1394, peg_2058, peg_3870, peg_4586, peg_4370, peg_1395, peg_4169, peg_1097, peg_1824, peg_3872

Subsystem: Fatty Acid Degradation